Lactobacillus agilis strain Marseille (Tjmoutinho/Lactobacillus): Propanoate metabolism
Organism: Ligilactobacillus agilis
8 reactions and 11 genes.
The model file names no subsystems; reactions are grouped by the subsystem or pathway that their identifiers have in BiGG, VMH, KEGG or MetaCyc, so a group may be only a fragment of its pathway.

reaction | equation | compartment | EC | gene rule | PMID
rxn00678_c: (S)-2-Methyl-3-oxopropanoyl-CoA:pyruvate carboxyltransferase | Pyruvate + D-methylmalonyl-CoA <=> Oxaloacetate + Propionyl-CoA | cytosol | 2.1.3.1 | 1601_._5_._peg_._1641 | -
rxn00258_c: Malonyl-CoA:pyruvate carboxytransferase | Pyruvate + Malonyl-CoA <=> Acetyl-CoA + Oxaloacetate | cytosol | 2.1.3.1 | 1601_._5_._peg_._1641 | -
rxn04794_c: propanoyl-CoA:formate C-propanoyltransferase | CoA + 2-Oxobutyrate <=> Formate + Propionyl-CoA | cytosol | 2.3.1.-, 2.3.1.54 | 1601_._5_._peg_._1778 or 1601_._5_._peg_._187 | -
rxn00670_c: propanoyl-CoA:phosphate propanoyltransferase | Phosphate + Propionyl-CoA <=> CoA + Propionyl phosphate | cytosol | 2.3.1.-, 2.3.1.222, 2.3.1.8 | 1601_._5_._peg_._1114 | -
rxn00985_c: ATP:propanoate phosphotransferase | ATP + Propionate <=> ADP + Propionyl phosphate | cytosol | 2.7.2.1, 2.7.2.15 | 1601_._5_._peg_._122 or 1601_._5_._peg_._1349 or 1601_._5_._peg_._931 | -
rxn00532_c: 3-oxopropanoate:NADP+ oxidoreductase (CoA-malonylating) | NADP + CoA + 3-Oxopropanoate <=> NADPH + H+ + Malonyl-CoA | cytosol | 1.2.1.-, 1.2.1.18, 1.2.1.75 | 1601_._5_._peg_._1980 | -
rxn01995_c: (S)-Methylmalonyl-CoA hydrolase | H2O + D-methylmalonyl-CoA <=> CoA + H+ + Methylmalonate | cytosol | 3.1.2.17 | 1601_._5_._peg_._797 | -
rxn00741_c: 2-Hydroxybutyrate:NAD+ oxidoreductase | NAD + 2-Hydroxybutyrate <=> NADH + H+ + 2-Oxobutyrate | cytosol | 1.1.1.27 | 1601_._5_._peg_._269 or 1601_._5_._peg_._446 | -

Genes: 1601_._5_._peg_._1641, 1601_._5_._peg_._1778, 1601_._5_._peg_._187, 1601_._5_._peg_._1980, 1601_._5_._peg_._1114, 1601_._5_._peg_._122, 1601_._5_._peg_._1349, 1601_._5_._peg_._931, 1601_._5_._peg_._797, 1601_._5_._peg_._269, 1601_._5_._peg_._446